KBase model GCF_001729485.1: Reactions with no subsystem (part 2 of 2)
Organism: Streptomyces lydicus
236 reactions and 301 genes.

110. 14-methyl-3-hydroxy-hexa-decanoyl-ACP hydro-lyase, EC 4.2.1.0
   14-methyl-3-hydroxy-hexa-decanoyl-ACP → H2O + 14-methyl-trans-hexa-dec-2-enoyl-ACP  (cytosol)

111. 14-methyl-trans-hexa-dec-2-enoyl-ACP:NADP+ oxidoreductase (A-specific), EC 1.3.1.0
   NADPH + H+ + 14-methyl-trans-hexa-dec-2-enoyl-ACP → NADP + 14-methyl-hexa-decanoyl-ACP  (cytosol)
   Genes: SL103_RS29620 and SL103_RS11190

112. 14-methyl-trans-hexa-dec-2-enoyl-ACP:NAD+ oxidoreductase (A-specific), EC 1.3.1.0
   NADH + H+ + 14-methyl-trans-hexa-dec-2-enoyl-ACP → NAD + 14-methyl-hexa-decanoyl-ACP  (cytosol)
   Genes: SL103_RS00650 and SL103_RS10120

113. 12-methyl-trans-tetra-dec-2-enoyl-ACP:NADP+ oxidoreductase (A-specific), EC 1.3.1.0
   NADPH + H+ + 12-methyl-trans-tetra-dec-2-enoyl-ACP → NADP + 12-methyl-tetra-decanoyl-ACP  (cytosol)
   Genes: SL103_RS29620 and SL103_RS11190

114. 10-methyl-trans-dodec-2-enoyl-ACP:NAD+ oxidoreductase (A-specific), EC 1.3.1.0
   NADH + H+ + 10-methyl-trans-dodec-2-enoyl-ACP → NAD + 10-methyl-dodecanoyl-ACP  (cytosol)
   Genes: SL103_RS00650 and SL103_RS10120

115. 8-methyl-trans-dec-2-enoyl-ACP:NADP+ oxidoreductase (A-specific), EC 1.3.1.0
   NADPH + H+ + 8-methyl-trans-dec-2-enoyl-ACP → NADP + 8-methyl-decanoyl-ACP  (cytosol)
   Genes: SL103_RS29620 and SL103_RS11190

116. 6-methyl-trans-oct-2-enoyl-ACP:NADP+ oxidoreductase (A-specific), EC 1.3.1.0
   NADPH + H+ + 6-methyl-trans-oct-2-enoyl-ACP → NADP + 6-methyl-octanoyl-ACP  (cytosol)
   Genes: SL103_RS29620 and SL103_RS11190

117. 4-methyl-trans-hex-2-enoyl-ACP:NAD+ oxidoreductase (A-specific), EC 1.3.1.0
   NADH + H+ + 4-methyl-trans-hex-2-enoyl-ACP → NAD + 4-methyl-hexanoyl-ACP  (cytosol)
   Genes: SL103_RS00650 and SL103_RS10120

118. isohexadecanoyl-lipoteichoic acid synthesis (n=24), linked, unsubstituted, EC 2.7.8.12
   24 CDPglycerol + Diglucosyl-1,2 diisohexadecanoylglycerol ⇌ 24 CMP + 24 H+ + Isohexadecanoyllipoteichoic acid (n=24), linked, unsubstituted  (cytosol)
   Genes: SL103_RS04430 and SL103_RS03860

119. isohexadecanoyl-lipoteichoic acid synthesis (n=24), linked, N-acetylglucosamine substituted, EC 2.7.8.-
   24 UDP-N-acetylglucosamine + Isohexadecanoyllipoteichoic acid (n=24), linked, unsubstituted ⇌ 24 UDP + Isohexadecanoyllipoteichoic acid (n=24), linked, N-acetyl-D-glucosamine  (cytosol)
   Genes: SL103_RS29105

120. citrate hydroxymutase, EC 4.2.1.3
   Citrate ⇌ Isocitrate  (cytosol)
   Genes: SL103_RS26240

121. carbamate hydro-lyase, EC 4.2.1.104
   H2O + Cyanate → Carbamate  (cytosol)
   Genes: SL103_RS16555

122. DNA replication
   → DNA replication  (cytosol)
   Genes: SL103_RS26995 and SL103_RS12160 and SL103_RS00010 and SL103_RS34075 and SL103_RS13055 and SL103_RS06775 and SL103_RS08965 and SL103_RS10420 and SL103_RS00030 and SL103_RS26930 and SL103_RS06240 and SL103_RS00035 and SL103_RS20370 and SL103_RS10425 and SL103_RS00005 and SL103_RS31730 and SL103_RS33620 and SL103_RS35505 and SL103_RS13250 and SL103_RS27945 and SL103_RS33630 and SL103_RS28405

123. rxn12008, EC 2.5.1.-
   Isopentenyldiphosphate + all-trans-Heptaprenyl diphosphate → PPi + H+ + Farnesylfarnesylgeraniol  (cytosol)
   Genes: SL103_RS01940

124. (E)-octaprenyl-diphosphate:isopentenyl-diphosphate octaprenyltranstransferase, EC 2.5.1.-, 2.5.1.84, 2.5.1.85
   Isopentenyldiphosphate + Farnesylfarnesylgeraniol → PPi + H+ + Solanesyl diphosphate  (cytosol)
   Genes: SL103_RS01940

125. aminopeptidase, EC 3.4.13.18
   H2O + gly-asp-L ⇌ Glycine + L-Aspartate  (cytosol)
   Genes: (SL103_RS02320 and SL103_RS32345 and SL103_RS07875) or SL103_RS08385 or (SL103_RS05910 and SL103_RS05885 and SL103_RS09240)

126. Gly-Phe aminopeptidase, EC 3.4.11.2
   H2O + Gly-Phe ⇌ Glycine + L-Phenylalanine  (cytosol)
   Genes: (SL103_RS02320 and SL103_RS07875 and SL103_RS32345) or SL103_RS08385 or (SL103_RS05910 and SL103_RS05885 and SL103_RS09240)

127. aminopeptidase, EC 3.4.13.18
   H2O + L-alanylglycine ⇌ Glycine + L-Alanine  (cytosol)
   Genes: (SL103_RS02320 and SL103_RS32345 and SL103_RS07875) or SL103_RS08385 or (SL103_RS05910 and SL103_RS05885 and SL103_RS09240)

128. Gly-Try aminopeptidase, EC 3.4.11.2
   H2O + Gly-Tyr ⇌ Glycine + L-Tyrosine  (cytosol)
   Genes: (SL103_RS02320 and SL103_RS32345 and SL103_RS07875) or SL103_RS08385 or (SL103_RS05910 and SL103_RS05885 and SL103_RS09240)

129. aminopeptidase, EC 3.4.13.18
   H2O + Gly-Gln ⇌ Glycine + L-Glutamine  (cytosol)
   Genes: (SL103_RS02320 and SL103_RS07875 and SL103_RS32345) or SL103_RS08385 or (SL103_RS05910 and SL103_RS05885 and SL103_RS09240)

130. Gly-Cys aminopeptidase, EC 3.4.11.2
   H2O + Gly-Cys ⇌ Glycine + L-Cysteine  (cytosol)
   Genes: (SL103_RS02320 and SL103_RS07875 and SL103_RS32345) or SL103_RS08385 or (SL103_RS05910 and SL103_RS05885 and SL103_RS09240)

131. methionyl aminopeptidase
   H2O + gly-glu-L ⇌ L-Glutamate + Glycine  (cytosol)
   Genes: (SL103_RS02320 and SL103_RS07875 and SL103_RS32345) or SL103_RS08385 or (SL103_RS05910 and SL103_RS05885 and SL103_RS09240)

132. 10-Formyltetrahydrofolate:L-glutamate ligase (ADP-forming), EC 6.3.2.12, 6.3.2.17
   ATP + L-Glutamate + 10-Formyltetrahydrofolate → ADP + Phosphate + H+ + 10-Formyl-THF-L-glutamate  (cytosol)
   Genes: SL103_RS06030

133. methionyl aminopeptidase
   H2O + ala-L-glu-L ⇌ L-Glutamate + L-Alanine  (cytosol)
   Genes: (SL103_RS02320 and SL103_RS07875 and SL103_RS32345) or SL103_RS08385 or (SL103_RS05910 and SL103_RS05885 and SL103_RS09240)

134. 4-Hydroxy-L-glutamate:2-oxoglutarate aminotransferase, EC 2.6.1.23
   2-Oxoglutarate + 4-Hydroxy-L-glutamate ⇌ L-Glutamate + 4-Hydroxy-2-oxoglutarate  (cytosol)
   Genes: SL103_RS21465 and SL103_RS19000 and SL103_RS24565 and SL103_RS23125 and SL103_RS02125 and SL103_RS31540 and SL103_RS11570 and SL103_RS33950 and SL103_RS01040 and SL103_RS34430 and SL103_RS31515

135. gamma-glutamyltranspeptidase family protein, EC 2.3.2.2
   L-Glutamate + H+ + L-3-Cyanoalanine → H2O + CO2 + gamma-Glutamyl-3-aminopropiononitrile  (cytosol)
   Genes: SL103_RS24450 and SL103_RS22380

136. methionyl aminopeptidase
   H2O + ala-L-Thr-L ⇌ L-Alanine + L-Threonine  (cytosol)
   Genes: (SL103_RS02320 and SL103_RS07875 and SL103_RS32345) or SL103_RS08385 or (SL103_RS05885 and SL103_RS05910 and SL103_RS09240)

137. aminopeptidase, EC 3.4.13.18
   H2O + Ala-Gln ⇌ L-Alanine + L-Glutamine  (cytosol)
   Genes: (SL103_RS02320 and SL103_RS32345 and SL103_RS07875) or SL103_RS08385 or (SL103_RS05910 and SL103_RS05885 and SL103_RS09240)

138. aminopeptidase, EC 3.4.13.18
   H2O + ala-L-asp-L ⇌ L-Alanine + L-Aspartate  (cytosol)
   Genes: (SL103_RS02320 and SL103_RS07875 and SL103_RS32345) or SL103_RS08385 or (SL103_RS05885 and SL103_RS05910 and SL103_RS09240)

139. aminopeptidase, EC 3.4.13.18
   H2O + Ala-His ⇌ L-Alanine + L-Histidine  (cytosol)
   Genes: (SL103_RS02320 and SL103_RS32345 and SL103_RS07875) or SL103_RS08385 or (SL103_RS05910 and SL103_RS05885 and SL103_RS09240)

140. methionyl aminopeptidase
   H2O + H+ + met-L-ala-L ⇌ L-Alanine + L-Methionine  (cytosol)
   Genes: (SL103_RS02320 and SL103_RS32345 and SL103_RS07875) or SL103_RS08385 or (SL103_RS05885 and SL103_RS05910 and SL103_RS09240)

141. aminopeptidase, EC 3.4.13.18
   H2O + Gly-Met ⇌ Glycine + L-Methionine  (cytosol)
   Genes: (SL103_RS02320 and SL103_RS07875 and SL103_RS32345) or SL103_RS08385 or (SL103_RS05885 and SL103_RS05910 and SL103_RS09240)

142. Gly-Leu aminopeptidase, EC 3.4.11.2
   H2O + Gly-Leu ⇌ Glycine + L-Leucine  (cytosol)
   Genes: (SL103_RS02320 and SL103_RS32345 and SL103_RS07875) or SL103_RS08385 or (SL103_RS05910 and SL103_RS05885 and SL103_RS09240)

143. methionyl aminopeptidase
   H2O + gly-asn-L ⇌ Glycine + L-Asparagine  (cytosol)
   Genes: (SL103_RS02320 and SL103_RS07875 and SL103_RS32345) or SL103_RS08385 or (SL103_RS05910 and SL103_RS05885 and SL103_RS09240)

144. 14-methyl-trans-pentadec-2-enoyl-ACP:NADP+ oxidoreductase (A-specific), EC 1.3.1.0
   NADPH + H+ + 14-methyl-trans-pentadec-2-enoyl-ACP → NADP + 14-methyl-pentadecanoyl-ACP  (cytosol)
   Genes: SL103_RS29620 and SL103_RS11190

145. 10-methyl-trans-undec-2-enoyl-ACP:NADP+ oxidoreductase (A-specific), EC 1.3.1.0
   NADPH + H+ + 10-methyl-trans-undec-2-enoyl-ACP → NADP + 10-methyl-undecanoyl-ACP  (cytosol)
   Genes: SL103_RS29620 and SL103_RS11190

146. 10-methyl-undecanoyl-ACP:malonyl-[acyl-carrier-protein] C-acyltransferase (decarboxylating), EC 2.3.1.0
   Malonyl-acyl-carrierprotein- + 10-methyl-undecanoyl-ACP → CO2 + ACP + 12-methyl-3-oxo-tridecanoyl-ACP  (cytosol)
   Genes: SL103_RS22215 and SL103_RS17850 and SL103_RS29530 and SL103_RS06955 and SL103_RS02930 and SL103_RS00700 and SL103_RS17085 and SL103_RS21285 and SL103_RS06965

147. 12-methyl-3-oxo-tridecanoyl-ACP:NADP+ oxidoreductase, EC 1.1.1.0
   NADPH + H+ + 12-methyl-3-oxo-tridecanoyl-ACP ⇌ NADP + 12-methyl-3-hydroxy-tridecanoyl-ACP  (cytosol)
   Genes: SL103_RS09795 and SL103_RS15380 and SL103_RS22520 and SL103_RS03620 and SL103_RS18390 and SL103_RS16680 and SL103_RS08355 and SL103_RS19330 and SL103_RS34675 and SL103_RS12435 and SL103_RS24320 and SL103_RS24535 and SL103_RS14715 and SL103_RS09995 and SL103_RS25285 and SL103_RS20130 and SL103_RS16770 and SL103_RS25880 and SL103_RS20525 and SL103_RS01600 and SL103_RS14080

148. NAD kinase (dTTP), EC 2.7.1.23
   NAD + TTP ⇌ NADP + H+ + dTDP  (cytosol)
   Genes: SL103_RS19360 and SL103_RS10335

149. methionyl aminopeptidase
   H2O + gly-pro-L → Glycine + L-Proline  (cytosol)
   Genes: (SL103_RS02320 and SL103_RS32345 and SL103_RS07875) or SL103_RS08385 or (SL103_RS05885 and SL103_RS05910 and SL103_RS09240)

150. (S)-2-methylbutanoyl-CoA:oxygen 2,3-oxidoreductase, EC 1.3.99.2
   O2 + 2 2-Methylbutyryl-CoA → 2 H2O + 2 Tiglyl-CoA  (cytosol)
   Genes: SL103_RS23080 or (SL103_RS10845 and SL103_RS14990 and SL103_RS16245 and SL103_RS31975 and SL103_RS05415 and SL103_RS14995 and SL103_RS04095 and SL103_RS23505 and SL103_RS21530)

151. FACOAL150(anteiso), EC 6.2.1.3
   ATP + CoA + fa4 → PPi + AMP + fa4coa  (cytosol)
   Genes: SL103_RS13405 and SL103_RS13915 and SL103_RS15680 and SL103_RS10940 and SL103_RS26590 and SL103_RS02730 and SL103_RS13380 and SL103_RS21610 and SL103_RS06260 and SL103_RS22270 and SL103_RS02575 and SL103_RS25325 and SL103_RS08195 and SL103_RS15665 and SL103_RS12555 and SL103_RS17360 and SL103_RS33910 and SL103_RS20355 and SL103_RS26545 and SL103_RS08610 and SL103_RS01750 and SL103_RS16150 and SL103_RS25280 and SL103_RS05150 and SL103_RS16495 and SL103_RS24075 and SL103_RS23290 and SL103_RS05070 and SL103_RS02740 and SL103_RS13375

152. 8-methyl-trans-non-2-enoyl-ACP:NADP+ oxidoreductase (A-specific), EC 1.3.1.0
   NADPH + H+ + 8-methyl-trans-non-2-enoyl-ACP → NADP + 8-methyl-nonanoyl-ACP  (cytosol)
   Genes: SL103_RS29620 and SL103_RS11190

153. 8-methyl-nonanoyl-ACP:malonyl-[acyl-carrier-protein] C-acyltransferase (decarboxylating), EC 2.3.1.0
   Malonyl-acyl-carrierprotein- + 8-methyl-nonanoyl-ACP → CO2 + ACP + 10-methyl-3-oxo-undecanoyl-ACP  (cytosol)
   Genes: SL103_RS22215 and SL103_RS17850 and SL103_RS29530 and SL103_RS06955 and SL103_RS02930 and SL103_RS21285 and SL103_RS00700 and SL103_RS17085 and SL103_RS06965

154. 10-methyl-3-oxo-undecanoyl-ACP:NADP+ oxidoreductase, EC 1.1.1.0
   NADPH + H+ + 10-methyl-3-oxo-undecanoyl-ACP ⇌ NADP + 10-methyl-3-hydroxy-undecanoyl-ACP  (cytosol)
   Genes: SL103_RS09795 and SL103_RS15380 and SL103_RS22520 and SL103_RS03620 and SL103_RS18390 and SL103_RS16680 and SL103_RS08355 and SL103_RS19330 and SL103_RS34675 and SL103_RS24320 and SL103_RS12435 and SL103_RS24535 and SL103_RS09995 and SL103_RS14715 and SL103_RS25285 and SL103_RS20130 and SL103_RS16770 and SL103_RS25880 and SL103_RS20525 and SL103_RS01600 and SL103_RS14080

155. 6-methyl-trans-hept-2-enoyl-ACP:NADP+ oxidoreductase (A-specific), EC 1.3.1.0
   NADPH + H+ + 6-methyl-trans-hept-2-enoyl-ACP → NADP + 6-methyl-heptanoyl-ACP  (cytosol)
   Genes: SL103_RS29620 and SL103_RS11190

156. 6-methyl-heptanoyl-ACP:malonyl-[acyl-carrier-protein] C-acyltransferase (decarboxylating), EC 2.3.1.0
   Malonyl-acyl-carrierprotein- + 6-methyl-heptanoyl-ACP → CO2 + ACP + 8-methyl-3-oxo-nonanoyl-ACP  (cytosol)
   Genes: SL103_RS22215 and SL103_RS17850 and SL103_RS29530 and SL103_RS06955 and SL103_RS02930 and SL103_RS00700 and SL103_RS17085 and SL103_RS21285 and SL103_RS06965

157. 8-methyl-3-oxo-nonanoyl-ACP:NADP+ oxidoreductase, EC 1.1.1.0
   NADPH + H+ + 8-methyl-3-oxo-nonanoyl-ACP ⇌ NADP + 8-methyl-3-hydroxy-nonanoyl-ACP  (cytosol)
   Genes: SL103_RS09795 and SL103_RS03620 and SL103_RS22520 and SL103_RS15380 and SL103_RS18390 and SL103_RS16680 and SL103_RS08355 and SL103_RS19330 and SL103_RS34675 and SL103_RS12435 and SL103_RS24320 and SL103_RS24535 and SL103_RS14715 and SL103_RS20130 and SL103_RS25285 and SL103_RS09995 and SL103_RS16770 and SL103_RS25880 and SL103_RS20525 and SL103_RS01600 and SL103_RS14080

158. NCAIR synthetase and NCAIR mutase
   ATP + H2CO3 + AIR → ADP + Phosphate + H+ + 5'-Phosphoribosyl-4-carboxy-5-aminoimidazole  (cytosol)
   Genes: SL103_RS04065 and SL103_RS04070

159. FMN-dependent monooxygenase (hexanesulfonate)
   O2 + FMNH2 + hexanesulfonate → H2O + FMN + H+ + Sulfite + hexanal  (cytosol)
   Genes: SL103_RS02780 and SL103_RS22885 and SL103_RS11360 and SL103_RS22690

160. sulphite reductase, EC 1.8.7.1
   3 H2O + H2S + 3 Oxidizedferredoxin ⇌ 6 H+ + Sulfite + 3 Reducedferredoxin  (cytosol)
   Genes: SL103_RS25765

161. 14-methyl-trans-pentadec-2-enoyl-ACP:NAD+ oxidoreductase (A-specific), EC 1.3.1.0
   NADH + H+ + 14-methyl-trans-pentadec-2-enoyl-ACP → NAD + 14-methyl-pentadecanoyl-ACP  (cytosol)
   Genes: SL103_RS00650 and SL103_RS10120

162. 4-amino-5-hydroxymethyl-2-methylpyrimidine synthetase
   H2O + AIR ⇌ 0.5 O2 + Phosphate + H+ + Glycolaldehyde + Toxopyrimidine  (cytosol)
   Genes: SL103_RS35350

163. isoheptadecanoyl-lipoteichoic acid synthesis (n=24), linked, unsubstituted, EC 2.7.8.12
   24 CDPglycerol + Diglucosyl-1,2 diisoheptadecanoylglycerol ⇌ 24 CMP + 24 H+ + Isoheptadecanoyllipoteichoic acid (n=24), linked, unsubstituted  (cytosol)
   Genes: SL103_RS04430 and SL103_RS03860

164. isoheptadecanoyl-lipoteichoic acid synthesis (n=24), linked, N-acetylglucosamine substituted, EC 2.7.8.-
   24 UDP-N-acetylglucosamine + Isoheptadecanoyllipoteichoic acid (n=24), linked, unsubstituted ⇌ 24 UDP + Isoheptadecanoyllipoteichoic acid (n=24), linked, N-acetyl-D-glucosamine  (cytosol)
   Genes: SL103_RS29105

165. Acetyl-CoA:carbon-dioxide ligase (ADP-forming), EC 6.4.1.2
   Acetyl-CoA + Carboxybiotin-carboxyl-carrier protein → Malonyl-CoA + Holo-[carboxylase]  (cytosol)
   Genes: SL103_RS13910 and SL103_RS28190 and SL103_RS31035

166. 10-methyl-trans-undec-2-enoyl-ACP:NAD+ oxidoreductase (A-specific), EC 1.3.1.0
   NADH + H+ + 10-methyl-trans-undec-2-enoyl-ACP → NAD + 10-methyl-undecanoyl-ACP  (cytosol)
   Genes: SL103_RS00650 and SL103_RS10120

167. 6-methyl-trans-hept-2-enoyl-ACP:NAD+ oxidoreductase (A-specific), EC 1.3.1.0
   NADH + H+ + 6-methyl-trans-hept-2-enoyl-ACP → NAD + 6-methyl-heptanoyl-ACP  (cytosol)
   Genes: SL103_RS00650 and SL103_RS10120

168. stearoyl-lipoteichoic acid synthesis (n=24), linked, unsubstituted, EC 2.7.8.12
   24 CDPglycerol + Diglucosyl-1,2 distearoylglycerol ⇌ 24 CMP + 24 H+ + Stearoyllipoteichoic acid (n=24), linked, unsubstituted  (cytosol)
   Genes: SL103_RS04430 and SL103_RS03860

169. stearoyl-lipoteichoic acid synthesis (n=24), linked, N-acetylglucosamine substituted, EC 2.7.8.-
   24 UDP-N-acetylglucosamine + Stearoyllipoteichoic acid (n=24), linked, unsubstituted ⇌ 24 UDP + Stearoyllipoteichoic acid (n=24), linked, N-acetyl-D-glucosamine  (cytosol)
   Genes: SL103_RS29105

170. guanylate kinase (GMP:dATP)
   H+ + dATP + GMP ⇌ GDP + dADP  (cytosol)
   Genes: SL103_RS12140

171. RNA transcription
   → RNA transcription  (cytosol)
   Genes: SL103_RS02170 and SL103_RS02175 and SL103_RS06780 and SL103_RS35635 and SL103_RS02350 and SL103_RS27860 and SL103_RS27570 and SL103_RS27010 and SL103_RS35560 and SL103_RS27980

172. Ferrocytochrome-c:oxygen oxidoreductase, EC 1.7.2.1, 1.9.3.1
   O2 + 4 H+ + 4 Cytochrome c2+ ⇌ 2 H2O + 4 Cytochrome c3+  (cytosol)
   Genes: SL103_RS08510 or (SL103_RS16230 and SL103_RS15340 and SL103_RS07500 and SL103_RS08515) or SL103_RS08535

173. aldehyde dehydrogenase (aminoacetaldehyde, NAD)
   H2O + NAD + Aminoacetaldehyde → NADH + Glycine + 2 H+  (cytosol)
   Genes: SL103_RS10820 and SL103_RS07570 and SL103_RS31835 and SL103_RS21545 and SL103_RS16745 and SL103_RS31135 and SL103_RS00670 and SL103_RS02800 and SL103_RS31140

174. aminopeptidase, EC 3.4.13.18
   H2O + Ala-Leu → L-Alanine + L-Leucine  (cytosol)
   Genes: (SL103_RS02320 and SL103_RS32345 and SL103_RS07875) or SL103_RS08385 or (SL103_RS05885 and SL103_RS05910 and SL103_RS09240)

175. isotetradecanoyl-lipoteichoic acid synthesis (n=24), linked, unsubstituted, EC 2.7.8.12
   24 CDPglycerol + Diglucosyl-1,2 diisotetradecanoylglycerol ⇌ 24 CMP + 24 H+ + Isotetradecanoyllipoteichoic acid (n=24), linked, unsubstituted  (cytosol)
   Genes: SL103_RS04430 and SL103_RS03860

176. isotetradecanoyl-lipoteichoic acid synthesis (n=24), linked, N-acetylglucosamine substituted, EC 2.7.8.-
   24 UDP-N-acetylglucosamine + Isotetradecanoyllipoteichoic acid (n=24), linked, unsubstituted ⇌ 24 UDP + Isotetradecanoyllipoteichoic acid (n=24), linked, N-acetyl-D-glucosamine  (cytosol)
   Genes: SL103_RS29105

177. FACOAL170(anteiso), EC 6.2.1.3
   ATP + CoA + fa12 → PPi + AMP + fa12coa  (cytosol)
   Genes: SL103_RS13405 and SL103_RS13915 and SL103_RS15680 and SL103_RS10940 and SL103_RS26590 and SL103_RS02730 and SL103_RS13380 and SL103_RS21610 and SL103_RS06260 and SL103_RS22270 and SL103_RS02575 and SL103_RS25325 and SL103_RS08195 and SL103_RS15665 and SL103_RS12555 and SL103_RS17360 and SL103_RS33910 and SL103_RS20355 and SL103_RS26545 and SL103_RS08610 and SL103_RS01750 and SL103_RS16150 and SL103_RS25280 and SL103_RS05150 and SL103_RS16495 and SL103_RS24075 and SL103_RS23290 and SL103_RS05070 and SL103_RS02740 and SL103_RS13375

178. Protein biosynthesis
   → Protein biosynthesis  (cytosol)
   Genes: SL103_RS28020 and SL103_RS15470 and SL103_RS27435 and SL103_RS29170 and SL103_RS35175 and SL103_RS33490 and SL103_RS28390 and SL103_RS02300 and SL103_RS35495 and SL103_RS02210 and SL103_RS06110 and SL103_RS28395 and SL103_RS02255 and SL103_RS02295 and SL103_RS11500 and SL103_RS27875 and SL103_RS02230 and SL103_RS27985 and SL103_RS18325 and SL103_RS02160 and SL103_RS02150 and SL103_RS02240 and SL103_RS21775 and SL103_RS02380 and SL103_RS27795 and SL103_RS33035 and SL103_RS11520 and SL103_RS01530 and SL103_RS02260 and SL103_RS30835 and SL103_RS12010 and SL103_RS00445 and SL103_RS02250 and SL103_RS02275 and SL103_RS11525 and SL103_RS11990 and SL103_RS12170 and SL103_RS32435 and SL103_RS02215 and SL103_RS00435 and SL103_RS02305 and SL103_RS02225 and SL103_RS11505 and SL103_RS02220 and SL103_RS10080 and SL103_RS06105 and SL103_RS02165 and SL103_RS31475 and SL103_RS02285 and SL103_RS02375 and SL103_RS02345 and SL103_RS28125 and SL103_RS11865 and SL103_RS02340 and SL103_RS06250 and SL103_RS06205 and SL103_RS33410 and SL103_RS02235 and SL103_RS02330 and SL103_RS02290 and SL103_RS02205 and SL103_RS02335 and SL103_RS02185 and SL103_RS35510 and SL103_RS33495 and SL103_RS08895 and SL103_RS02100 and SL103_RS29135 and SL103_RS02355 and SL103_RS35640 and SL103_RS28380 and SL103_RS27855 and SL103_RS02245 and SL103_RS12030 and SL103_RS02280 and SL103_RS06015 and SL103_RS21770 and SL103_RS02265 and SL103_RS02270 and SL103_RS21785 and SL103_RS02190 and SL103_RS35500

179. Octodecanoyl-ACP:NADP+ oxidoreductase (A-specific), EC 1.3.1.0
   NADPH + H+ + trans-Octodec-2-enoyl-ACP → NADP + Octodecanoyl-ACP  (cytosol)
   Genes: SL103_RS29620 and SL103_RS11190

180. 4-methyl-trans-pent-2-enoyl-ACP:NADP+ oxidoreductase (A-specific), EC 1.3.1.0
   NADPH + H+ + 4-methyl-trans-pent-2-enoyl-ACP → NADP + 4-methyl-pentanoyl-ACP  (cytosol)
   Genes: SL103_RS29620 and SL103_RS11190

181. 4-methyl-pentanoyl-ACP:malonyl-[acyl-carrier-protein] C-acyltransferase (decarboxylating), EC 2.3.1.0
   Malonyl-acyl-carrierprotein- + 4-methyl-pentanoyl-ACP → CO2 + ACP + 6-methyl-3-oxo-heptanoyl-ACP  (cytosol)
   Genes: SL103_RS22215 and SL103_RS17850 and SL103_RS29530 and SL103_RS06955 and SL103_RS02930 and SL103_RS21285 and SL103_RS17085 and SL103_RS00700 and SL103_RS06965

182. 6-methyl-3-oxo-heptanoyl-ACP:NADP+ oxidoreductase, EC 1.1.1.0
   NADPH + H+ + 6-methyl-3-oxo-heptanoyl-ACP ⇌ NADP + 6-methyl-3-hydroxy-heptanoyl-ACP  (cytosol)
   Genes: SL103_RS09795 and SL103_RS03620 and SL103_RS22520 and SL103_RS15380 and SL103_RS18390 and SL103_RS16680 and SL103_RS08355 and SL103_RS19330 and SL103_RS34675 and SL103_RS12435 and SL103_RS24320 and SL103_RS24535 and SL103_RS09995 and SL103_RS20130 and SL103_RS25285 and SL103_RS14715 and SL103_RS16770 and SL103_RS25880 and SL103_RS20525 and SL103_RS01600 and SL103_RS14080

183. 12-methyl-trans-tridec-2-enoyl-ACP:NADP+ oxidoreductase (A-specific), EC 1.3.1.0
   NADPH + H+ + 12-methyl-trans-tridec-2-enoyl-ACP → NADP + 12-methyl-tridecanoyl-ACP  (cytosol)
   Genes: SL103_RS29620 and SL103_RS11190

184. 12-methyl-tridecanoyl-ACP:malonyl-[acyl-carrier-protein] C-acyltransferase (decarboxylating), EC 2.3.1.0
   Malonyl-acyl-carrierprotein- + 12-methyl-tridecanoyl-ACP → CO2 + ACP + 14-methyl-3-oxo-pentadecanoyl-ACP  (cytosol)
   Genes: SL103_RS22215 and SL103_RS17850 and SL103_RS29530 and SL103_RS06955 and SL103_RS02930 and SL103_RS17085 and SL103_RS00700 and SL103_RS21285 and SL103_RS06965

185. 14-methyl-3-oxo-pentadecanoyl-ACP:NADP+ oxidoreductase, EC 1.1.1.0
   NADPH + H+ + 14-methyl-3-oxo-pentadecanoyl-ACP ⇌ NADP + 14-methyl-3-hydroxy-pentadecanoyl-ACP  (cytosol)
   Genes: SL103_RS09795 and SL103_RS03620 and SL103_RS15380 and SL103_RS22520 and SL103_RS18390 and SL103_RS16680 and SL103_RS08355 and SL103_RS19330 and SL103_RS34675 and SL103_RS24320 and SL103_RS12435 and SL103_RS24535 and SL103_RS09995 and SL103_RS20130 and SL103_RS25285 and SL103_RS14715 and SL103_RS16770 and SL103_RS25880 and SL103_RS20525 and SL103_RS01600 and SL103_RS14080

186. FMNH2-dependent monooxygenase (butanesulfonate), EC 1.14.14.5
   O2 + FMNH2 + butanesulfonate → H2O + FMN + H+ + Sulfite + Butanal  (cytosol)
   Genes: SL103_RS02780 and SL103_RS22885 and SL103_RS11360 and SL103_RS22690

187. acyl-CoA dehydrogenase (decanoyl-CoA)
   NADH + H+ + (2E)-Decenoyl-CoA → NAD + Decanoyl-CoA  (cytosol)
   Genes: SL103_RS23080

188. 2-Acetolactate methylmutase, EC 5.4.99.3
   ALCTT ⇌ 2-Oxo-3-hydroxyisovalerate  (cytosol)
   Genes: SL103_RS28300

189. 3-Oxooctodecanoyl-ACP:malonyl-[acyl-carrier-protein] C-acyltransferase (decarboxylating), EC 2.3.1.0
   hexadecanoyl-acp + Malonyl-acyl-carrierprotein- → CO2 + ACP + 3-Oxooctodecanoyl-ACP  (cytosol)
   Genes: SL103_RS22215 and SL103_RS17850 and SL103_RS29530 and SL103_RS06955 and SL103_RS02930 and SL103_RS17085 and SL103_RS00700 and SL103_RS21285 and SL103_RS06965

190. 3-Hydroxyoctodecanoyl-ACP:NADP+ oxidoreductase, EC 1.1.1.0
   NADPH + H+ + 3-Oxooctodecanoyl-ACP ⇌ NADP + 3-Hydroxyoctodecanoyl-ACP  (cytosol)
   Genes: SL103_RS09795 and SL103_RS03620 and SL103_RS22520 and SL103_RS15380 and SL103_RS18390 and SL103_RS16680 and SL103_RS08355 and SL103_RS19330 and SL103_RS34675 and SL103_RS24320 and SL103_RS12435 and SL103_RS24535 and SL103_RS09995 and SL103_RS20130 and SL103_RS25285 and SL103_RS14715 and SL103_RS16770 and SL103_RS25880 and SL103_RS20525 and SL103_RS01600 and SL103_RS14080

191. rxn04132
   H2O + 5-Hydroxyisourate → CO2 + H+ + (R)-Allantoin  (cytosol)

192. anteisopentadecanoyl-lipoteichoic acid synthesis (n=24), linked, unsubstituted, EC 2.7.8.12
   24 CDPglycerol + Diglucosyl-1,2 dianteisopentadecanoylglycerol ⇌ 24 CMP + 24 H+ + Anteisopentadecanoyllipoteichoic acid (n=24), linked, unsubstituted  (cytosol)
   Genes: SL103_RS04430 and SL103_RS03860

193. anteisopentadecanoyl-lipoteichoic acid synthesis (n=24), linked, N-acetylglucosamine substituted, EC 2.7.8.-
   24 UDP-N-acetylglucosamine + Anteisopentadecanoyllipoteichoic acid (n=24), linked, unsubstituted ⇌ 24 UDP + Anteisopentadecanoyllipoteichoic acid (n=24), linked, N-acetyl-D-glucosamine  (cytosol)
   Genes: SL103_RS29105

194. anteisoheptadecanoyl-lipoteichoic acid synthesis (n=24), linked, unsubstituted, EC 2.7.8.12
   24 CDPglycerol + Diglucosyl-1,2 dianteisoheptadecanoylglycerol ⇌ 24 CMP + 24 H+ + Anteisoheptadecanoyllipoteichoic acid (n=24), linked, unsubstituted  (cytosol)
   Genes: SL103_RS04430 and SL103_RS03860

195. anteisoheptadecanoyl-lipoteichoic acid synthesis (n=24), linked, N-acetylglucosamine substituted, EC 2.7.8.-
   24 UDP-N-acetylglucosamine + Anteisoheptadecanoyllipoteichoic acid (n=24), linked, unsubstituted ⇌ 24 UDP + Anteisoheptadecanoyllipoteichoic acid (n=24), linked, N-acetyl-D-glucosamine  (cytosol)
   Genes: SL103_RS29105

196. D-mannose-6-phosphate aldose-ketose-isomerase, EC 5.3.1.8
   D-mannose-6-phosphate ⇌ D-fructose-6-phosphate  (cytosol)
   Genes: SL103_RS04220 and SL103_RS21755

197. ATP:D-fructose 6-phosphotransferase, EC 2.7.1.1, 2.7.1.4
   ATP + D-Fructose ⇌ ADP + H+ + D-fructose-6-phosphate  (cytosol)
   Genes: SL103_RS09495

198. D-glucose-6-phosphate aldose-ketose-isomerase, EC 5.3.1.9
   D-glucose-6-phosphate ⇌ D-fructose-6-phosphate  (cytosol)
   Genes: SL103_RS09580

199. ATP:5-dehydro-2-deoxy-D-gluconate 6-phosphotransferase
   ATP + DKH ⇌ ADP + H+ + DKHP  (cytosol)
   Genes: SL103_RS05595

200. FACOAL140(ISO), EC 6.2.1.3
   ATP + CoA + fa1 → PPi + AMP + fa1coa  (cytosol)
   Genes: SL103_RS13405 and SL103_RS13915 and SL103_RS15680 and SL103_RS10940 and SL103_RS26590 and SL103_RS02730 and SL103_RS13380 and SL103_RS21610 and SL103_RS06260 and SL103_RS22270 and SL103_RS02575 and SL103_RS25325 and SL103_RS08195 and SL103_RS15665 and SL103_RS12555 and SL103_RS17360 and SL103_RS33910 and SL103_RS20355 and SL103_RS26545 and SL103_RS08610 and SL103_RS01750 and SL103_RS16150 and SL103_RS05150 and SL103_RS25280 and SL103_RS16495 and SL103_RS24075 and SL103_RS23290 and SL103_RS05070 and SL103_RS02740 and SL103_RS13375

201. beta-glucosidase (methyl-alpha-D-glucoside), EC 3.2.1.21
   H2O + alpha-Methyl-D-glucoside ⇌ D-Glucose + Methanol  (cytosol)
   Genes: SL103_RS21265 and SL103_RS06925

202. D-glucose aldose-ketose-isomerase, EC 5.3.1.5
   D-Glucose ⇌ D-Fructose  (cytosol)
   Genes: SL103_RS22925

203. beta-glucosidase, EC 3.2.1.21
   H2O + beta-Methylglucoside ⇌ D-Glucose + Methanol  (cytosol)
   Genes: SL103_RS21265 and SL103_RS06925

204. 4-methyl-trans-pent-2-enoyl-ACP:NAD+ oxidoreductase (A-specific), EC 1.3.1.0
   NADH + H+ + 4-methyl-trans-pent-2-enoyl-ACP → NAD + 4-methyl-pentanoyl-ACP  (cytosol)
   Genes: SL103_RS00650 and SL103_RS10120

205. 12-methyl-trans-tridec-2-enoyl-ACP:NAD+ oxidoreductase (A-specific), EC 1.3.1.0
   NADH + H+ + 12-methyl-trans-tridec-2-enoyl-ACP → NAD + 12-methyl-tridecanoyl-ACP  (cytosol)
   Genes: SL103_RS00650 and SL103_RS10120

206. FACOAL170(ISO), EC 6.2.1.3
   ATP + CoA + fa11 → PPi + AMP + fa11coa  (cytosol)
   Genes: SL103_RS13405 and SL103_RS13915 and SL103_RS15680 and SL103_RS10940 and SL103_RS26590 and SL103_RS02730 and SL103_RS13380 and SL103_RS21610 and SL103_RS06260 and SL103_RS22270 and SL103_RS02575 and SL103_RS25325 and SL103_RS08195 and SL103_RS15665 and SL103_RS12555 and SL103_RS17360 and SL103_RS33910 and SL103_RS20355 and SL103_RS26545 and SL103_RS08610 and SL103_RS01750 and SL103_RS16150 and SL103_RS05150 and SL103_RS25280 and SL103_RS16495 and SL103_RS24075 and SL103_RS23290 and SL103_RS05070 and SL103_RS02740 and SL103_RS13375

207. isopentadecanoyl-lipoteichoic acid synthesis (n=24), linked, unsubstituted, EC 2.7.8.12
   24 CDPglycerol + Diglucosyl-1,2 diisopentadecanoylglycerol ⇌ 24 CMP + 24 H+ + Isopentadecanoyllipoteichoic acid (n=24), linked, unsubstituted  (cytosol)
   Genes: SL103_RS04430 and SL103_RS03860

208. isopentadecanoyl-lipoteichoic acid synthesis (n=24), linked, N-acetylglucosamine substituted, EC 2.7.8.-
   24 UDP-N-acetylglucosamine + Isopentadecanoyllipoteichoic acid (n=24), linked, unsubstituted ⇌ 24 UDP + Isopentadecanoyllipoteichoic acid (n=24), linked, N-acetyl-D-glucosamine  (cytosol)
   Genes: SL103_RS29105

209. FACOAL150(ISO), EC 6.2.1.3
   ATP + CoA + fa3 → PPi + AMP + fa3coa  (cytosol)
   Genes: SL103_RS13405 and SL103_RS13915 and SL103_RS15680 and SL103_RS10940 and SL103_RS26590 and SL103_RS02730 and SL103_RS13380 and SL103_RS21610 and SL103_RS06260 and SL103_RS22270 and SL103_RS02575 and SL103_RS25325 and SL103_RS08195 and SL103_RS15665 and SL103_RS12555 and SL103_RS17360 and SL103_RS33910 and SL103_RS20355 and SL103_RS26545 and SL103_RS08610 and SL103_RS01750 and SL103_RS16150 and SL103_RS05150 and SL103_RS25280 and SL103_RS16495 and SL103_RS24075 and SL103_RS23290 and SL103_RS05070 and SL103_RS02740 and SL103_RS13375

210. Dihydrolipoamide:NAD+ oxidoreductase, EC 1.8.1.4
   NAD + Dihydrolipoamide ⇌ NADH + H+ + Lipoamide  (cytosol)
   Genes: SL103_RS08380 or SL103_RS31105

211. 6-phospho-beta-D-glucosyl-(1->4)-D-glucose 6-phosphoglucohydrolase, EC 3.2.1.86
   H2O + cellobiose 6-phoshate → D-Glucose + D-glucose-6-phosphate  (cytosol)
   Genes: SL103_RS06350 and SL103_RS05805

212. 8-methyl-trans-non-2-enoyl-ACP:NAD+ oxidoreductase (A-specific), EC 1.3.1.0
   NADH + H+ + 8-methyl-trans-non-2-enoyl-ACP → NAD + 8-methyl-nonanoyl-ACP  (cytosol)
   Genes: SL103_RS00650 and SL103_RS10120

213. myristoyl-lipoteichoic acid synthesis (n=24), linked, unsubstituted, EC 2.7.8.12
   24 CDPglycerol + Diglucosyl-1,2 dimyristoylglycerol ⇌ 24 CMP + 24 H+ + Myristoyllipoteichoic acid (n=24), linked, unsubstituted  (cytosol)
   Genes: SL103_RS04430 and SL103_RS03860

214. myristoyl-lipoteichoic acid synthesis (n=24), linked, N-acetylglucosamine substituted, EC 2.7.8.-
   24 UDP-N-acetylglucosamine + Myristoyllipoteichoic acid (n=24), linked, unsubstituted ⇌ 24 UDP + Myristoyllipoteichoic acid (n=24), linked, N-acetyl-D-glucosamine  (cytosol)
   Genes: SL103_RS29105

215. CDP-glycerol:poly(glycerophosphate) glycerophosphotransferase, EC 2.7.8.12
   45 CDPglycerol + N-Acetyl-beta-D-mannosaminyl-1,4-N-acetyl-D- glucosaminyldiphosphoundecaprenol ⇌ 45 CMP + 45 H+ + Prenol-45n teichoic acid  (cytosol)
   Genes: SL103_RS04430 and SL103_RS03860

216. acyl-CoA dehydrogenase (dodecanoyl-CoA)
   NADH + H+ + (2E)-Dodecenoyl-CoA → NAD + Lauroyl-CoA  (cytosol)
   Genes: SL103_RS23080

217. rxn04133
   H2O + 5-Hydroxyisourate → CO2 + H+ + Allantoin  (cytosol)

218. Allantoin amidohydrolase, EC 3.5.2.5
   H2O + Allantoin ⇌ Allantoate  (cytosol)
   Genes: SL103_RS25110

219. Nomega,Nomega'-dimethyl-L-arginine dimethylamidohydrolase, EC 3.5.3.18
   H2O + NG,NG-Dimethyl-L-arginine → Citrulline + (CH3)2NH  (cytosol)
   Genes: SL103_RS10680 and SL103_RS34400

220. palmitoyl-lipoteichoic acid synthesis (n=24), linked, unsubstituted, EC 2.7.8.12
   24 CDPglycerol + Diglucosyl-1,2 dipalmitoylglycerol ⇌ 24 CMP + 24 H+ + Palmitoyllipoteichoic acid (n=24), linked, unsubstituted  (cytosol)
   Genes: SL103_RS04430 and SL103_RS03860

221. palmitoyl-lipoteichoic acid synthesis (n=24), linked, N-acetylglucosamine substituted, EC 2.7.8.-
   24 UDP-N-acetylglucosamine + Palmitoyllipoteichoic acid (n=24), linked, unsubstituted ⇌ 24 UDP + Palmitoyllipoteichoic acid (n=24), linked, N-acetyl-D-glucosamine  (cytosol)
   Genes: SL103_RS29105

222. Acetamide amidohydrolase, EC 3.5.1.4
   H2O + Acetamide → NH3 + Acetate  (cytosol)
   Genes: SL103_RS14865 and SL103_RS24490

223. Cystathionine L-homocysteine-lyase (deaminating), EC 4.4.1.8
   H2O + Cystathionine → NH3 + Pyruvate + Homocysteine  (cytosol)
   Genes: SL103_RS16530 and SL103_RS15245

224. 2-Acetolactate pyruvate-lyase (carboxylating), EC 2.2.1.6
   TPP + ALCTT ⇌ Pyruvate + 2-Hydroxyethyl-ThPP  (cytosol)
   Genes: SL103_RS28305 and SL103_RS28310

225. (S)-2-Aceto-2-hydroxybutanoate pyruvate-lyase (carboxylating), EC 2.2.1.6
   2-Oxobutyrate + 2-Hydroxyethyl-ThPP ⇌ TPP + 2-Aceto-2-hydroxybutanoate  (cytosol)
   Genes: SL103_RS28305 and SL103_RS28310

226. trans-Octodec-2-enoyl-ACP:NAD+ oxidoreductase (A-specific), EC 1.3.1.0
   NADH + H+ + trans-Octodec-2-enoyl-ACP → NAD + Octodecanoyl-ACP  (cytosol)
   Genes: SL103_RS00650 and SL103_RS10120

227. 2-Methylpropanoyl-CoA:oxygen 2,3-oxidoreductase, EC 1.3.99.2
   O2 + 2 Isobutyryl-CoA → 2 H2O + 2 Methacrylyl-CoA  (cytosol)
   Genes: SL103_RS10845 and SL103_RS14990 and SL103_RS16245 and SL103_RS14995 and SL103_RS31975 and SL103_RS05415 and SL103_RS04095 and SL103_RS23505 and SL103_RS21530

228. palmitoyl-1-acylglycerol-3-phosphate O-acyltransferase, EC 2.3.1.51
   Palmitoyl-CoA + 1-hexadecanoyl-sn-glycerol 3-phosphate → CoA + 1,2-dihexadecanoyl-sn-glycerol 3-phosphate  (cytosol)
   Genes: SL103_RS11680 and SL103_RS08165 and SL103_RS12685 and SL103_RS28055 and SL103_RS20660 and SL103_RS08655

229. S-Adenosyl-L-methionine hydrolase, EC 3.3.1.2
   H+ + 5-Methylthioadenosine + L-Homoserine → H2O + S-Adenosyl-L-methionine  (cytosol)

230. Methyltransferase, EC 2.1.1.-
   S-Adenosyl-L-methionine + Tetrahydropteroyltri-L-glutamate → S-Adenosyl-homocysteine + H+ + 5-Methyltetrahydropteroyltri-L-glutamate  (cytosol)
   Genes: SL103_RS26660

231. 2-octaprenylphenol hydroxylase
   O2 + 2 2-Octaprenylphenol → 2 2-Octaprenyl-6-hydroxyphenol  (cytosol)

232. menaquinone biosynthesis protein-related, EC 2.5.1.64, 4.1.1.71, 4.1.3.-
   2-Oxoglutarate + H+ + Isochorismate → CO2 + Pyruvate + SHCHC  (cytosol)

233. stearoyl-cardiolipin synthase
   2 Phosphatidylglycerol dioctadecanoyl → Glycerol + Stearoylcardiolipin (B. subtilis)  (cytosol)

234. 2-octaprenyl-6-methoxyphenol hydroxylase
   O2 + 2-Octaprenyl-6-methoxyphenol → H2O + 2-Octaprenyl-6-methoxy-1,4-benzoquinone  (cytosol)

235. peptide-methionine:thioredoxin-disulfide S-oxidoreductase, EC 1.8.4.12
   H2O + trdox + Peptide-L-methionine ⇌ trdrd + Peptide-L-methionine (R)-S-oxide  (cytosol)
   Genes: SL103_RS26010 and SL103_RS26000

236. hydrogen peroxide reductase (thioredoxin), EC 1.11.1.-
   H2O2 + trdrd → 2 H2O + trdox  (cytosol)
   Genes: SL103_RS06825 and SL103_RS35595 and SL103_RS12695 and SL103_RS24860